m9-EX_glc_e7.44-imipenem_7minContext_Model (extrevaro/e-merlin): Transport, Outer Membrane Porin
Organism: Pseudomonas putida KT2440
39 reactions and 11 genes.
The model file names no subsystems; reactions are grouped by the subsystem or pathway that their identifiers have in BiGG, VMH, KEGG or MetaCyc, so a group may be only a fragment of its pathway.

1. Cisaconitat transport via diffusion extracellular to periplasm (ACONCtex)
   Cis-Aconitate [extracellular space] <-> Cis-Aconitate [periplasm]
   Genes: PP_1419 or PP_2058

2. Calcium (Ca+2) transport via diffusion (extracellular to periplasm) (CA2tex), EC 3.6.3.8
   Calcium [extracellular space] <-> Calcium [periplasm]

3. L-Cysteinylglycine transport via diffusion (extracellular to periplasm) (CGLYtex)
   Cys Gly C5H10N2O3S [extracellular space] <-> Cys Gly C5H10N2O3S [periplasm]
   Genes: PP_0883

4. Copper (Cu+2) transport via diffusion (extracellular to periplasm) (CU2tex)
   Copper [extracellular space] <-> Copper [periplasm]

5. Ethanesulfonate transport via diffusion (extracellular to periplasm) (ETHSO3tex)
   Ethanesulfonate [extracellular space] <-> Ethanesulfonate [periplasm]
   Genes: PP_0234

6. Iron (II) transport via diffusion (extracellular to periplasm) (FE2tex)
   Fe2+ [extracellular space] <-> Fe2+ [periplasm]

7. D-fructose transport via diffusion (extracellular to periplasm) (FRUtex)
   D-Fructose [extracellular space] <-> D-Fructose [periplasm]
   Genes: PP_1019 or PP_1445 or PP_3570

8. Glucose transport via diffusion (extracellular to periplasm) (GLCtex)
   D-Glucose [extracellular space] <-> D-Glucose [periplasm]
   Genes: PP_1019 or PP_1445 or PP_3570

9. L-glutamine transport via diffusion (extracellular to periplasm) (GLNtex)
   L-Glutamine [extracellular space] <-> L-Glutamine [periplasm]
   Genes: PP_0883

10. L-glutamate transport via diffusion (extracellular to periplasm) (GLUtex)
   L-Glutamate [extracellular space] <-> L-Glutamate [periplasm]
   Genes: PP_0883

11. Glycerol transport via diffusion (extracellular to periplasm) (GLYCtex)
   Glycerol [extracellular space] <-> Glycerol [periplasm]
   Genes: PP_1019 or PP_1445

12. Glycine transport via diffusion (extracellular to periplasm) (GLYtex)
   Glycine [extracellular space] <-> Glycine [periplasm]
   Genes: PP_0883

13. H2O transport via diffusion (extracellular to periplasm) (H2Otex)
   H2O [extracellular space] <-> H2O [periplasm]
   Genes: PP_s0001

14. Proton transport via diffusion (extracellular to periplasm) (Htex)
   H+ [extracellular space] <-> H+ [periplasm]

15. Citrate transport via diffusion extracellular to periplasm (ICITtex)
   Isocitrate [extracellular space] <-> Isocitrate [periplasm]
   Genes: PP_1419 or PP_2058

16. Isethionate transport via diffusion (extracellular to periplasm) (ISETACtex)
   Isethionic acid [extracellular space] <-> Isethionic acid [periplasm]
   Genes: PP_0234

17. Potassium transport via diffusion (extracellular to periplasm) (Ktex)
   Potassium [extracellular space] <-> Potassium [periplasm]

18. L-alanyl-L-glutamate transport via diffusion (extracellular to periplasm) (LALALGLUtex)
   L-alanine-L-glutamate [extracellular space] <-> L-alanine-L-glutamate [periplasm]
   Genes: PP_0883

19. Magnesium (Mg+2) transport via diffusion (extracellular to periplasm) (MG2tex)
   Magnesium [extracellular space] <-> Magnesium [periplasm]

20. Manganese (Mn+2) transport via diffusion (extracellular to periplasm) (MNtex)
   Manganese [extracellular space] <-> Manganese [periplasm]

21. Methanesulfonate transport via diffusion (extracellular to periplasm) (MSO3tex)
   Methanesulfonate [extracellular space] <-> Methanesulfonate [periplasm]
   Genes: PP_0234

22. Nicotinic acid transport via diffusion (extracellular to periplasm) (NACtex)
   Nicotinate [extracellular space] <-> Nicotinate [periplasm]
   Genes: PP_3939

23. Sodium transport via diffusion (extracellular to periplasm) (NAtex)
   Sodium [extracellular space] <-> Sodium [periplasm]

24. Ammonia transport via diffusion (extracellular to periplasm) (NH4tex)
   Ammonium [extracellular space] <-> Ammonium [periplasm]

25. Nickel transport via diffusion (extracellular to periplasm) (NI2tex)
   Nickel [extracellular space] <-> Nickel [periplasm]

26. Oxygen transport via diffusion (extracellular to periplasm) (O2tex)
   O2 [extracellular space] <-> O2 [periplasm]
   Genes: PP_s0001

27. Phosphate transport via diffusion (extracellular to periplasm) (PItex)
   Phosphate [extracellular space] <-> Phosphate [periplasm]
   Genes: PP_0037

28. L-Prolinylglycine transport via diffusion (extracellular to periplasm) (PROGLYtex)
   L-Prolinylglycine [extracellular space] <-> L-Prolinylglycine [periplasm]
   Genes: PP_0883

29. Sulfate transport via diffusion (extracellular to periplasm) (SO4tex)
   Sulfate [extracellular space] <-> Sulfate [periplasm]

30. Sulfoaceate transport via diffusion (extracellular to periplasm) (SULFACtex)
   Sulfoacetate [extracellular space] <-> Sulfoacetate [periplasm]
   Genes: PP_0234

31. Taurine transport via diffusion (extracellular to periplasm) (TAURtex)
   Taurine C2H7NO3S [extracellular space] <-> Taurine C2H7NO3S [periplasm]
   Genes: PP_0234

32. L-tyrosine transport via diffusion (extracellular to periplasm) (TYRtex)
   L-Tyrosine [extracellular space] <-> L-Tyrosine [periplasm]
   Genes: PP_3630

33. Zinc (Zn+2) transport via diffusion (extracellular to periplasm) (Zn2tex)
   Zinc [extracellular space] <-> Zinc [periplasm]

34. D-alanyl-D-alanine (DalaDala) transport via diffusion (extracellular to periplasm) (ALAALAtex)
   D-Alanyl-D-alanine [extracellular space] <-> D-Alanyl-D-alanine [periplasm]
   Genes: PP_0883

35. Butanesulfonate transport via diffusion (extracellular to periplasm) (BUTSO3tex)
   Butanesulfonate [extracellular space] <-> Butanesulfonate [periplasm]
   Genes: PP_0234

36. Citrate transport via diffusion (extracellular to periplasm) (CITtex)
   Citrate [extracellular space] <-> Citrate [periplasm]
   Genes: PP_1419 or PP_2058

37. Chloride (Cl-1) transport via diffusion (extracellular to periplasm) (CLtex)
   Chloride [extracellular space] <-> Chloride [periplasm]

38. CO2 transport via diffusion (extracellular to periplasm) (CO2tex)
   CO2 [extracellular space] <-> CO2 [periplasm]
   Genes: PP_s0001

39. Cobalt (Co+2) transport via diffusion (extracellular to periplasm) (COBALT2tex)
   Co2+ [extracellular space] <-> Co2+ [periplasm]

Genes: PP_1419, PP_2058, PP_0883, PP_0234, PP_1019, PP_1445, PP_3570, PP_s0001, PP_3939, PP_0037, PP_3630